# Nucleotide metabolism - Wolbachia endosymbiont of Ceratosolen solmsi
KEGG pathway weno01232
Organism: Wolbachia endosymbiont of Ceratosolen solmsi (Prokaryotes > Bacteria > Alphaproteobacteria > Wolbachia)
Derived from the reference map by orthology, which does not show that the pathway is active here.
Only part of this genome's gene assignments is listed here.
Class: Pathway map

## Guanine ribonucleotide biosynthesis, IMP => GDP,GTP (module M00050, complete in this genome)
(1) IMP => Xanthosine 5'-phosphate. IMP + NAD+ + H2O <=> Xanthosine 5'-phosphate + NADH + H+ (R01130, EC 1.1.1.205). Catalysed by IMP dehydrogenase: guaB (HUB95_05750).
(2) Xanthosine 5'-phosphate => GMP. ATP + Xanthosine 5'-phosphate + Ammonia <=> AMP + Diphosphate + GMP (R01230, EC 6.3.5.2). Catalysed by GMP synthase (glutamine-hydrolysing): guaA (HUB95_02500). Alternatively: ATP + Xanthosine 5'-phosphate + L-Glutamine + H2O <=> AMP + Diphosphate + GMP + L-Glutamate (R01231, EC 6.3.5.2). Catalysed by GMP synthase (glutamine-hydrolysing): guaA.
(3) GMP <=> GDP. ATP + GMP <=> ADP + GDP (R00332, EC 2.7.4.8). Catalysed by guanylate kinase: gmk (HUB95_03335).
(4) GDP <=> GTP. ATP + GDP <=> ADP + GTP (R00330, EC 2.7.4.6). Catalysed by nucleoside-diphosphate kinase: ndk (HUB95_00925).

## Adenine ribonucleotide biosynthesis, IMP => ADP,ATP (module M00049, complete in this genome)
(1) IMP => N6-(1,2-Dicarboxyethyl)-AMP. GTP + IMP + L-Aspartate <=> GDP + Orthophosphate + N6-(1,2-Dicarboxyethyl)-AMP (R01135, EC 6.3.4.4). Catalysed by adenylosuccinate synthase: HUB95_04180.
(2) N6-(1,2-Dicarboxyethyl)-AMP => AMP. Reaction R01083.
(3) AMP <=> ADP. ATP + AMP <=> 2 ADP (R00127, EC 2.7.4.3). Catalysed by adenylate kinase: HUB95_02380.
(4) ADP <=> ATP. ATP + NDP <=> ADP + Nucleoside triphosphate (R00331, EC 2.7.4.6). Catalysed by nucleoside-diphosphate kinase: ndk.

## Pyrimidine deoxyribonucleotide biosynthesis, UDP => dTTP (module M00938, complete in this genome)
(1) UDP <=> dUDP. Reaction R02018.
(2) dUDP <=> dUTP. ATP + dUDP <=> ADP + dUTP (R02331, EC 2.7.4.6). Catalysed by nucleoside-diphosphate kinase: ndk.
(3) dUTP => dUMP. dUTP + H2O <=> dUMP + Diphosphate (R02100, EC 3.6.1.23). Catalysed by dUTP diphosphatase: dut (HUB95_02600).
(4) dUMP => dTMP. Reaction R02101 or R06613.
(5) dTMP => dTDP. Reaction R02094.
(6) dTDP <=> dTTP. ATP + dTDP <=> ADP + dTTP (R02093, EC 2.7.4.6). Catalysed by nucleoside-diphosphate kinase: ndk.

## Pyrimidine ribonucleotide biosynthesis, UMP => UDP/UTP,CDP/CTP (module M00052, partly present)
(1) UMP <=> UDP. Reaction R00158.
(2) UDP <=> UTP. ATP + UDP <=> ADP + UTP (R00156, EC 2.7.4.6). Catalysed by nucleoside-diphosphate kinase: ndk.
(3) UTP => CTP. ATP + UTP + Ammonia <=> ADP + Orthophosphate + CTP (R00571, EC 6.3.4.2). Catalysed by CTP synthase: HUB95_03475. Alternatively: ATP + UTP + L-Glutamine + H2O <=> ADP + Orthophosphate + CTP + L-Glutamate (R00573, EC 6.3.4.2). Catalysed by CTP synthase: HUB95_03475.
(4) CTP <=> CDP. ATP + CDP <=> ADP + CTP (R00570, EC 2.7.4.6). Catalysed by nucleoside-diphosphate kinase: ndk.

## Deoxyribonucleotide biosynthesis, ADP/GDP/CDP/UDP => dATP/dGTP/dCTP/dUTP (module M00053, partly present)
(1) ADP => dADP. Reaction R02017.
(2) dADP <=> dATP. ATP + dADP <=> ADP + dATP (R01137, EC 2.7.4.6). Catalysed by nucleoside-diphosphate kinase: ndk.
(3) New starting compound: GDP => dGDP. Reaction R02019.
(4) dGDP <=> dGTP. ATP + dGDP <=> ADP + dGTP (R01857, EC 2.7.4.6). Catalysed by nucleoside-diphosphate kinase: ndk.
(5) New starting compound: CDP => dCDP. Reaction R02024.
(6) dCDP <=> dCTP. ATP + dCDP <=> ADP + dCTP (R02326, EC 2.7.4.6). Catalysed by nucleoside-diphosphate kinase: ndk.
(7) New starting compound: UDP <=> dUDP. Reaction R02018.
(8) dUDP <=> dUTP. Reaction R02331 (ndk), as in step 2 of module M00938.

## Further reactions
IMP => Inosine. IMP + H2O <=> Inosine + Orthophosphate (R01126, EC 3.1.3.5). Catalysed by 5'/3'-nucleotidase: surE (HUB95_05570).
AMP => Adenosine. AMP + H2O <=> Adenosine + Orthophosphate (R00183, EC 3.1.3.5). Catalysed by 5'/3'-nucleotidase: surE.
GMP => Guanosine. GMP + H2O <=> Guanosine + Orthophosphate (R01227, EC 3.1.3.5). Catalysed by 5'/3'-nucleotidase: surE.
dGMP => Deoxyguanosine. dGMP + H2O <=> Deoxyguanosine + Orthophosphate (R01968, EC 3.1.3.5). Catalysed by 5'/3'-nucleotidase: surE.
dGMP <=> dGDP. ATP + dGMP <=> ADP + dGDP (R02090, EC 2.7.4.8). Catalysed by guanylate kinase: gmk.
UMP => Uridine. UMP + H2O <=> Uridine + Orthophosphate (R00963, EC 3.1.3.5). Catalysed by 5'/3'-nucleotidase: surE.
CMP => Cytidine. CMP + H2O <=> Cytidine + Orthophosphate (R00511, EC 3.1.3.5). Catalysed by 5'/3'-nucleotidase: surE.
dUMP => Deoxyuridine. dUMP + H2O <=> Deoxyuridine + Orthophosphate (R02102, EC 3.1.3.5). Catalysed by 5'/3'-nucleotidase: surE.
dCMP => Deoxycytidine. dCMP + H2O <=> Deoxycytidine + Orthophosphate (R01664, EC 3.1.3.5). Catalysed by 5'/3'-nucleotidase: surE.
dTMP => Thymidine. dTMP + H2O <=> Thymidine + Orthophosphate (R01569, EC 3.1.3.5). Catalysed by 5'/3'-nucleotidase: surE.
dTTP => dTMP. dTTP + H2O <=> dTMP + Diphosphate (R11323, EC 3.6.1.-). Catalysed by nucleoside triphosphate pyrophosphatase: maf (HUB95_04200).
Xanthosine 5'-phosphate => Xanthosine. Xanthosine 5'-phosphate + H2O <=> Xanthosine + Orthophosphate (R02719, EC 3.1.3.5). Catalysed by 5'/3'-nucleotidase: surE.
UTP => UMP. UTP + H2O <=> UMP + Diphosphate (R00662, EC 3.6.1.-). Catalysed by nucleoside triphosphate pyrophosphatase: maf.
CTP => CMP. CTP + H2O <=> CMP + Diphosphate (R00515, EC 3.6.1.-). Catalysed by nucleoside triphosphate pyrophosphatase: maf.
dIDP <=> dITP. ATP + dIDP <=> ADP + dITP (R03530, EC 2.7.4.6). Catalysed by nucleoside-diphosphate kinase: ndk.
2'-Deoxyinosine 5'-phosphate => Deoxyinosine. 2'-Deoxyinosine 5'-phosphate + H2O <=> Deoxyinosine + Orthophosphate (R12958, EC 3.1.3.5). Catalysed by 5'/3'-nucleotidase: surE.
IDP <=> ITP. ATP + IDP <=> ADP + ITP (R00722, EC 2.7.4.6). Catalysed by nucleoside-diphosphate kinase: ndk.
dAMP <=> dADP. ATP + dAMP <=> ADP + dADP (R01547, EC 2.7.4.3). Catalysed by adenylate kinase: HUB95_02380.
dAMP => Deoxyadenosine. dAMP + H2O <=> Deoxyadenosine + Orthophosphate (R02088, EC 3.1.3.5). Catalysed by 5'/3'-nucleotidase: surE.

## Modules complete in this genome
Adenine ribonucleotide biosynthesis, IMP => ADP,ATP (M00049)
Guanine ribonucleotide biosynthesis, IMP => GDP,GTP (M00050)
Pyrimidine deoxyribonucleotide biosynthesis, UDP => dTTP (M00938)
